Fructose and mannose metabolism in Streptococcus oralis Uo5
Subsystem of AGORA2 Streptococcus oralis Uo5, a genome-scale metabolic model of Streptococcus oralis Uo5, version 2.01. It holds 9 reactions and 8 genes.

1. Fucokinase, EC 2.7.1.52
   ATP + L-fucose → ADP + L-Fucose 1-phosphate + proton  (cytosol)
   Genes: g.3717.peg.795
   MetaNetX MNXR99595

2. Hexokinase (D-Mannose:ATP), EC 2.7.1.1, 2.7.1.7
   ATP + D-Mannose → ADP + proton + D-Mannose 6-phosphate  (cytosol)
   Rhea 11031; KEGG R01326; MetaNetX MNXR95795

3. Mannose-6-Phosphate Isomerase, EC 5.3.1.8
   D-Mannose 6-phosphate ⇌ D-Fructose 6-phosphate  (cytosol)
   Genes: g.3717.peg.201
   KEGG R01819; MetaNetX MNXR101382

4. Alpha-galactosidase (EC 3.2.1.22)
   Water + mannotriose (beta-1,4) ⇌ D-Galactose + Melibiose  (cytosol)
   Genes: g.3717.peg.1691
   MetaNetX MNXR79744

5. xylose isomerase, EC 5.3.1.5
   D-glucose ⇌ D-Fructose  (cytosol)
   Genes: g.3717.peg.717
   MetaNetX MNXR93649

6. Hexokinase (D-Fructose:ATP), EC 2.7.1.1, 2.7.1.4
   ATP + D-Fructose → ADP + D-Fructose 6-phosphate + proton  (cytosol)
   Genes: g.3717.peg.800
   KEGG R00867; MetaNetX MNXR100614

7. Ketohexokinase, EC 2.7.1.3
   ATP + D-Fructose → ADP + D-Fructose 1-phosphate + proton  (cytosol)
   Genes: g.3717.peg.1223
   Rhea 18148; KEGG R00866; MetaNetX MNXR100936

8. D-Fructose 1-Phosphate D-Glyceraldehyde-3-Phosphate-Lyase, EC 4.1.2.13
   D-Fructose 1-phosphate ⇌ Dihydroxyacetone phosphate + D-Glyceraldehyde  (cytosol)
   Genes: g.3717.peg.601
   Rhea 30854; KEGG R02568; MetaNetX MNXR99460

9. Triokinase, EC 2.7.1.28
   ATP + D-Glyceraldehyde → ADP + Glyceraldehyde 3-phosphate + proton  (cytosol)
   Genes: g.3717.peg.1241
   KEGG R01059; MetaNetX MNXR104940